One subsystem of Oscillatoria-nigro-viridis (paromita98/RECONSTRUCTION-OF-GENOME-SCALE-METABOLIC-MODEL), a genome-scale metabolic model of an organism or community that the file does not name: 7 reactions and 2 genes.

reaction | equation | compartment | EC | gene rule | PMID
L-Glutamate:NAD+ oxidoreductase (deaminating) | H2O + NAD + L-Glutamate ⇌ H+ + NH3 + NADH + 2-Oxoglutarate | cytosol | 1.4.1.3 | - | -
beta-alanine:2-oxoglutarate aminotransferase | 2-Oxoglutarate + beta-Alanine ⇌ L-Glutamate + 3-Oxopropanoate | cytosol | 2.6.1.120 | NC_019729_1_5889717_5891021 or NC_019729_1_7350231_7349026 | -
Butanoyl-CoA:acetate CoA-transferase | Acetate + Butyryl-CoA ⇌ Acetyl-CoA + Butyrate | cytosol | 2.8.3.8 | - | -
Acetoacetyl-CoA:acetate CoA-transferase | Acetate + Acetoacetyl-CoA ⇌ Acetyl-CoA + Acetoacetate | cytosol | 2.8.3.8 | - | -
3-hydroxy-5-oxohexanoyl-CoA:acetate CoA-transferase | H+ + Acetyl-CoA + 3-Hydroxy-5-oxohexanoate ⇌ Acetate + 3-Hydroxy-5-oxohexanoyl-CoA | cytosol | 2.8.3.8 | - | -
Acyl-CoA:acetate CoA-transferase | Acetate + Acyl-CoA → H+ + Acetyl-CoA + Alkanate | cytosol | 2.8.3.8 | - | -
Acetyl-CoA:hexanoate-CoA transferase | Acetyl-CoA + Hexanoate ⇌ Acetate + Hexanoyl-CoA | cytosol | 2.8.3.8 | - | -

Genes: NC_019729_1_5889717_5891021, NC_019729_1_7350231_7349026

Subsystem: 4-aminobutanoate degradation V